One subsystem of Dafr_core_0626_SEED_model (TANG-Wentao/SRP_MetabolicModel), a genome-scale metabolic model of an organism or community that the file does not name: 30 reactions and 44 genes.
The model file names no subsystems; reactions are grouped by the subsystem or pathway that their identifiers have in BiGG, VMH, KEGG or MetaCyc, so a group may be only a fragment of its pathway.

reaction | equation | compartment | EC | gene rule | PMID
phosphate transporting ATPase | ATP [cytosol_0] + H2O [cytosol_0] + Phosphate [extracellular_0] => 2 Phosphate [cytosol_0] + H+ [cytosol_0] + ADP [cytosol_0] | several | 3.6.3.27, 3.A.1.7.-, 7.3.2.1 | (DESAF_RS09980 or DESAF_RS09480) and DESAF_RS09990 and (DESAF_RS09985 or DESAF_RS09475) and (DESAF_RS09975 or DESAF_RS04375) | -
phosphate transport inout via three Na plus symporter | 3 Na+ [extracellular_0] + Phosphate [extracellular_0] => 3 Na+ [cytosol_0] + Phosphate [cytosol_0] | several | 2.A.58.-.- | unknown gene | -
H2Ot5 | H2O [extracellular_0] => H2O [cytosol_0] | several | - | unknown gene | -
CO2 transporter via diffusion | CO2 [extracellular_0] => CO2 [cytosol_0] | several | - | unknown gene | -
O2 transport via diffusion | O2 [extracellular_0] => O2 [cytosol_0] | several | - | unknown gene | -
pyruvate reversible transport via proton symport | H+ [extracellular_0] + Pyruvate [extracellular_0] => Pyruvate [cytosol_0] + H+ [cytosol_0] | several | - | unknown gene | -
acetate reversible transport via proton symport | Acetate [extracellular_0] + H+ [extracellular_0] => Acetate [cytosol_0] + H+ [cytosol_0] | several | 2.A.1.13.- | unknown gene | -
Copper transporting ATPase | Cu2+ [cytosol_0] + H2O [cytosol_0] + ATP [cytosol_0] => Cu2+ [extracellular_0] + ADP [cytosol_0] + H+ [cytosol_0] + Phosphate [cytosol_0] | several | 3.6.3.-, 3.6.3.4, 3.A.3.-.- | DESAF_RS12790 | -
ethanol transport out via proton antiport | Ethanol [cytosol_0] + H+ [extracellular_0] => H+ [cytosol_0] + Ethanol [extracellular_0] | several | - | unknown gene | -
formate transport in via proton symport | Formate [extracellular_0] + H+ [extracellular_0] => H+ [cytosol_0] + Formate [cytosol_0] | several | - | unknown gene | -
L-lactate reversible transport via proton symport | L-Lactate [extracellular_0] + H+ [extracellular_0] => H+ [cytosol_0] + L-Lactate [cytosol_0] | several | - | DESAF_RS10965 or DESAF_RS10970 | -
sulfate transport in via proton symport | Sulfate [extracellular_0] + H+ [extracellular_0] => H+ [cytosol_0] + Sulfate [cytosol_0] | several | 2.A.53.-.- | DESAF_RS07935 | -
glucose transport (uniport) | D-Glucose [cytosol_0] => D-Glucose [extracellular_0] | several | - | unknown gene | -
succinate transport via proton symport (2 H) | 2 H+ [extracellular_0] + Succinate [extracellular_0] => Succinate [cytosol_0] + 2 H+ [cytosol_0] | several | - | unknown gene | -
propionate transport via diffusion | Propionate [extracellular_0] => Propionate [cytosol_0] | several | - | unknown gene | -
R butanediol transport | BDOH [cytosol_0] => BDOH [extracellular_0] | several | - | unknown gene | -
Butyrate_exchange | Butyrate [extracellular_0] => Butyrate [cytosol_0] | several | - | unknown gene | -
Ammonia transport via diffusion | NH3 [extracellular_0] => NH3 [cytosol_0] | several | - | unknown gene | -
Nitrogen exchange, diffusion | N2 [cytosol_0] => N2 [extracellular_0] | several | - | unknown gene | -
AMP,sulfite:(acceptor) oxidoreductase | Menaquinol 8 [cytosol_0] + APS [cytosol_0] => Menaquinone 8 [cytosol_0] + 2 H+ [extracellular_0] + Sulfite [cytosol_0] + AMP [cytosol_0] | several | 1.8.99.2 | DESAF_RS01690 or DESAF_RS01685 | -
NADH dehydrogenase (menaquinone-8 & 2 protons) | Menaquinone 8 [cytosol_0] + NADH [cytosol_0] + 3 H+ [cytosol_0] => 2 H+ [extracellular_0] + NAD [cytosol_0] + Menaquinol 8 [cytosol_0] | several | 1.6.5.3 | DESAF_RS08055 or DESAF_RS08060 or DESAF_RS08095 or DESAF_RS08100 | -
cytochrome-c reductase (menaquinol: 2 protons) | Menaquinol 8 [cytosol_0] + 2 Cytochrome c3+ [extracellular_0] + H+ [cytosol_0] => Menaquinone 8 [cytosol_0] + 2 Cytochrome c2+ [extracellular_0] | several | - | DESAF_RS18515 or DESAF_RS18520 or DESAF_RS18525 or DESAF_RS07395 | -
RXN-11923 | 6 H+ [cytosol_0] + 4 Cytochrome c2+ [extracellular_0] + DsrC-persulfides [cytosol_0] => 4 Cytochrome c3+ [extracellular_0] + DsrC-disulfide-form [cytosol_0] + H2S [cytosol_0] | several | - | DESAF_RS02235 or DESAF_RS02240 or DESAF_RS02245 | -
Formate:ferricytochrome-c-553 oxidoreductase | Formate [extracellular_0] + 2 Cytochrome c3+ [extracellular_0] => CO2 [cytosol_0] + 2 Cytochrome c2+ [extracellular_0] + H+ [extracellular_0] | several | 1.2.2.3 | DESAF_RS09010 or DESAF_RS02070 or DESAF_RS02060 | -
h2s transport (diffusion) | H2S [cytosol_0] => H2S [extracellular_0] | several | - | unknown gene | -
RXN-11923 | 2 Menaquinol 8 [cytosol_0] + 2 H+ [cytosol_0] + DsrC-persulfides [cytosol_0] => DsrC-disulfide-form [cytosol_0] + 2 Menaquinone 8 [cytosol_0] + H2S [cytosol_0] + 2 H+ [extracellular_0] | several | - | DESAF_RS07325 or DESAF_RS07320 or DESAF_RS07315 or DESAF_RS07310 | -
Ferredoxin:NAD oxidoreductase | 2 Oxidizedferredoxin [cytosol_0] + H+ [cytosol_0] + NADH [cytosol_0] => H+ [extracellular_0] + 2 Reducedferredoxin [cytosol_0] + NAD [cytosol_0] | several | 1.18.1.3 | DESAF_RS16440 or DESAF_RS16445 or DESAF_RS16450 or DESAF_RS08455 or DESAF_RS08460 or DESAF_RS08465 | -
Ech Hydrogenase | 2 Reducedferredoxin [cytosol_0] + 3 H+ [cytosol_0] => H+ [extracellular_0] + 2 Oxidizedferredoxin [cytosol_0] + H2 [cytosol_0] | several | - | DESAF_RS02880 or DESAF_RS02885 or DESAF_RS02890 or DESAF_RS02895 or DESAF_RS02900 or DESAF_RS02905 | -
hydrogenase (ubiquinone-8: 2 protons) | Ubiquinone-8 [cytosol_0] + 2 H+ [cytosol_0] + H2 [cytosol_0] => 2 H+ [extracellular_0] + Ubiquinol-8 [cytosol_0] | several | 1.18.99.1 | unknown genes and DESAF_RS02660 and unknown genes | -
hydrogen transport | H2 [cytosol_0] => H2 [extracellular_0] | several | - | unknown gene | -

Subsystem: Transport